Kineococcus radiotolerans SRS30216 SEED model (ModelSEED/ProjectNotebooks): Deoxyribose and Deoxynucleoside Catabolism
Organism: Kineococcus radiotolerans SRS30216 = ATCC BAA-149
3 reactions and 2 genes.

1. Deoxyadenosine:orthophosphate ribosyltransferase (rxn01859), EC 2.4.2.1
   Phosphate + H+ + Deoxyadenosine <=> Adenine + deoxyribose-1-phosphate  (cytosol)
   Genes: peg.4228

2. Deoxyguanosine:orthophosphate ribosyltransferase (rxn01446), EC 2.4.2.1
   Phosphate + H+ + Deoxyguanosine <=> Guanine + deoxyribose-1-phosphate  (cytosol)
   Genes: peg.4228

3. deoxyuridine:orthophosphate 2-deoxy-D-ribosyltransferase (rxn01799), EC 2.4.2.1
   Phosphate + H+ + Deoxyuridine <=> Uracil + deoxyribose-1-phosphate  (cytosol)
   Genes: (peg.3954) or (peg.4228)

Genes: peg.4228, peg.3954